# Galactose metabolism - Halobacterium sp. BOL4-2
KEGG pathway habo00052
Organism: Halobacterium sp. BOL4-2 (Prokaryotes > Archaea > Methanobacteriota > Halobacterium)
Genes are placed on KEGG's reference pathway by orthology. The organism may not use every step.
Only part of this genome's gene assignments is listed here.
Class: Metabolism > Carbohydrate metabolism

[Reactions]
- UDP-alpha-D-galactose <=> UDP-glucose. UDP-glucose <=> UDP-alpha-D-galactose (R00291, EC 5.1.3.2). Catalysed by UDP-glucose 4-epimerase: JRZ79_02885.
- D-Galactonate => 2-Dehydro-3-deoxy-D-galactonate. D-Galactonate <=> 2-Dehydro-3-deoxy-D-galactonate + H2O (R03033, EC 4.2.1.140). Catalysed by gluconate/galactonate dehydratase: JRZ79_01640.
- alpha-D-Glucose <=> alpha-D-Glucose 6-phosphate. ATP + alpha-D-Glucose <=> ADP + alpha-D-Glucose 6-phosphate (R01786, EC 2.7.1.2). Catalysed by glucokinase: JRZ79_10200.
- D-Glucose 1-phosphate <=> alpha-D-Glucose 6-phosphate (R00959, EC 5.4.2.2). Catalysed by phosphomannomutase / phosphoglucomutase: glmM (JRZ79_08630).
